A KEGG organism pathway
Organism: Methylophilus sp. DW102 (Prokaryotes > Bacteria > Betaproteobacteria > Methylophilus)
Derived from the reference map by orthology, which does not show that the pathway is active here.
Only part of this genome's gene assignments is listed here.

Genes:
* secA (MTDW_22710): preprotein translocase subunit SecA [K03070; EC 7.4.2.8]
* secB (MTDW_21910): preprotein translocase subunit SecB [K03071]
* secE (MTDW_24120): preprotein translocase subunit SecE [K03073]
* secF (MTDW_22480): preprotein translocase subunit SecF [K03074]
* secG (MTDW_18550): preprotein translocase subunit SecG [K03075]
* secY (MTDW_23790): preprotein translocase subunit SecY [K03076]
* ffh (MTDW_22390): signal recognition particle subunit SRP54 [K03106; EC 3.6.5.4]
* ftsY (MTDW_20350): fused signal recognition particle receptor [K03110]
* tatA (MTDW_24230): sec-independent protein translocase protein TatA [K03116]
* tatB (MTDW_24220): sec-independent protein translocase protein TatB [K03117]
* tatC (MTDW_24210): sec-independent protein translocase protein TatC [K03118]
* yajC (MTDW_22460): preprotein translocase subunit YajC [K03210]
* yidC (MTDW_28020): YidC/Oxa1 family membrane protein insertase [K03217]
* MTDW_27130: TolC family protein [K12340]

The pathway described above: Bacterial secretion system - Methylophilus sp. DW102
KEGG pathway medz03070
Class: Environmental Information Processing > Membrane transport

Gram-negative bacteria secrete a wide range of proteins whose functions include biogenesis of organelles, such as pilli and flagella, nutrient acquisition, virulence, and efflux of drugs and other toxins. Six distinct secretion systems have been shown to mediate protein export through the inner and outer membranes of Gram-negative bacteria. These pathways are highly conserved throughout the Gram-negative bacterial species. In Gram-positive bacteria, secreted proteins are commonly translocated across the single membrane by the Sec pathway or the two-arginine (Tat) pathway.
